all_models_refined (auz107/DS_Lab): Urea degradation
Organism: Chlamydomonas reinhardtii
3 reactions and 2 genes.

1. allophanate hydrolase, mitochondria (ALPHm), EC 3.5.1.54
   Allophanate + 3 H+ + H2O -> 2 CO2 + 2 Ammonium  (mitochondrion)
   Genes: CRv4_Au5.s8.g14667.t1

2. urea carboxylase (URCB), EC 6.3.4.6
   ATP + Bicarbonate + Urea -> ADP + Allophanate + 2 H+ + Phosphate  (cytosol)
   Genes: CRv4_Au5.s8.g14666.t1

3. allophanate hydrolase (ALPH)
   Allophanate + 3 H+ + H2O -> 2 CO2 + 2 Ammonium  (cytosol)
   Genes: CRv4_Au5.s8.g14667.t1